Cysteine and methionine metabolism in an organism or community that the file does not name
Subsystem of Model Exported from COBRA Toolbox (emilpaulitz/PCM), a genome-scale metabolic model of an organism or community that the file does not name. It holds 26 reactions and 35 genes.

1. ATP:L-aspartate 4-phosphotransferase (R00480), EC 2.7.2.4
   Adenosine 5-triphosphate + Aspartate -> Adenosine 5-diphosphate + Aspartyl-4-phosphate  (chloroplast)
   Genes: LOC102583425 or LOC102596625 or LOC102605445 or lcl_NW_006239395.1_prot_XP_006364050.1_32521 or lcl_NW_006239395.1_prot_XP_006364051.1_32520

2. L-Aspartate-4-semialdehyde:NADP+ oxidoreductase (phosphorylating) (R02291), EC 1.2.1.11
   Nicotinamide adenine dinucleotide phosphate + Orthophosphate + Aspartate 4-semialdehyde <-> Nicotinamide adenine dinucleotide phosphate - reduced + H+, proton + Aspartyl-4-phosphate  (chloroplast)
   Genes: LOC102596301

3. L-Cysteine:2-oxoglutarate aminotransferase (R00895), EC 2.6.1.1
   alpha-Ketoglutarate, 2-Oxoglutarate + H+, proton + Cysteine <-> Glutamate + Mercaptopyruvate  (chloroplast)
   Genes: LOC102605614 or lcl_NW_006238996.1_prot_NP_001274906.1_9469 or lcl_NW_006238996.1_prot_XP_006345635.1_9468

4. 3-Phosphoserine:2-oxoglutarate aminotransferase (R04173), EC 2.6.1.52
   alpha-Ketoglutarate, 2-Oxoglutarate + O-Phosphoserine <-> Glutamate + 3-Phosphohydroxypyruvate  (chloroplast)
   Genes: LOC102591400

5. L-cysteate:2-oxoglutarate aminotransferase (R02433), EC 2.6.1.1
   alpha-Ketoglutarate, 2-Oxoglutarate + H+, proton + L-Cysteate <-> Glutamate + 3-Sulfopyruvate  (chloroplast)
   Genes: LOC102605614 or lcl_NW_006238996.1_prot_NP_001274906.1_9469 or lcl_NW_006238996.1_prot_XP_006345635.1_9468 or lcl_NW_006239068.1_prot_XP_006352160.1_17586 or lcl_NW_006239532.1_prot_XP_006366212.1_35231

6. 3-sulfino-L-alanine:2-oxoglutarate aminotransferase (R02619), EC 2.6.1.1
   alpha-Ketoglutarate, 2-Oxoglutarate + H+, proton + 3-Sulfino-L-alanine <-> Glutamate + 3-Sulfinylpyruvate  (chloroplast)
   Genes: LOC102605614 or lcl_NW_006238996.1_prot_NP_001274906.1_9469 or lcl_NW_006238996.1_prot_XP_006345635.1_9468 or lcl_NW_006239068.1_prot_XP_006352160.1_17586 or lcl_NW_006239532.1_prot_XP_006366212.1_35231

7. L-cysteine:2-oxoglutarate aminotransferase (R00896), EC 2.6.1.1
   alpha-Ketoglutarate, 2-Oxoglutarate + H+, proton + Cysteine <-> Glutamate + Mercaptopyruvate  (chloroplast)
   Genes: LOC102605614 or lcl_NW_006238996.1_prot_NP_001274906.1_9469 or lcl_NW_006238996.1_prot_XP_006345635.1_9468 or lcl_NW_006239068.1_prot_XP_006352160.1_17586 or lcl_NW_006239532.1_prot_XP_006366212.1_35231

8. 3-Phospho-D-glycerate:NAD+ 2-oxidoreductase (R01513), EC 1.1.1.95
   Nicotinamide adenine dinucleotide + 3-Phosphoglycerate <-> Nicotinamide adenine dinucleotide - reduced + H+, proton + 3-Phosphohydroxypyruvate  (chloroplast)
   Genes: LOC102588117 or LOC102591151 or lcl_NW_006238981.1_prot_XP_006344487.1_8037 or lcl_NW_006239146.1_prot_XP_006356493.1_23077

9. L-Homoserine:NAD+ oxidoreductase (R01773), EC 1.1.1.3
   Nicotinamide adenine dinucleotide + Homoserine <-> Nicotinamide adenine dinucleotide - reduced + H+, proton + Aspartate 4-semialdehyde  (chloroplast)
   Genes: LOC102605445

10. L-homoserine:NADP+ oxidoreductase (R01775), EC 1.1.1.3
   Nicotinamide adenine dinucleotide phosphate + Homoserine <-> Nicotinamide adenine dinucleotide phosphate - reduced + H+, proton + Aspartate 4-semialdehyde  (chloroplast)
   Genes: LOC102605445

11. O-phospho-L-serine:hydrogen-sulfide 2-amino-2-carboxyethyltransferase (R07274), EC 2.5.1.47
   H+, proton + Hydrosulfide + O-Phosphoserine -> Orthophosphate + Cysteine  (chloroplast)
   Genes: LOC102577558

12. CTH synthase (CTHS_h), EC 2.5.1.48
   Cysteine + O-Phosphohomoserine -> Orthophosphate + Cystathionine  (chloroplast)

13. L-serine hydro-lyase (adding homocysteine; L-cystathionine-forming) (R01290), EC 4.2.1.22
   Serine + Homocysteine <-> H2O, water + Cystathionine  (chloroplast)
   Genes: lcl_NW_006238934.1_prot_XP_006339100.1_1462
   Note: Evidence and GPR from Uniprot or BRENDA

14. methylthioadenosine methylthioribohydrolase (R01401), EC 3.2.2.16, 3.2.2.9
   H2O, water + 5'-Methylthioadenosine -> Adenine + 5-Methylthio-D-ribose  (chloroplast)
   Genes: Potri.004G167200 or Potri.019G050200
   Note: Evidence and GPR from Uniprot or BRENDA

15. ATP:S5-methyl-5-thio-D-ribose 1-phosphotransferase (R04143), EC 2.7.1.100
   Adenosine 5-triphosphate + H+, proton + 5-Methylthio-D-ribose -> Adenosine 5-diphosphate + S-Methyl-5-thio-D-ribose 1-phosphate  (chloroplast)
   Genes: Potri.009G094800 or Potri.001G299700
   Note: Evidence and GPR from Uniprot or BRENDA

16. 2-hydroxy-5-(methylthio)-3-oxopent-1-enyl phosphate phosphohydrolase (R07394), EC 3.1.3.77, 3.1.3.87
   H2O, water + 2-Hydroxy-3-keto-5-methylthiopentenyl-1-phosphate -> Orthophosphate + 2 H+, proton + 1,2-Dihydroxy-5-(methylthio)pent-1-en-3-one  (chloroplast)
   Genes: Potri.011G118132 or Potri.011G118066 or Potri.001G399000
   Note: Evidence and GPR from Uniprot or BRENDA

17. succinyl-CoA:L-homoserine O-succinyltransferase (R01777), EC 2.3.1.46
   Homoserine + Succinyl-CoA <-> Coenzyme A + 4 H+, proton + O-Succinyl-L-homoserine  (chloroplast)
   Genes: unknown gene

18. S-adenosyl-L-homocysteine hydrolase (R00192), EC 3.13.2.1
   H2O, water + Adenosylhomocysteine -> Homocysteine + Adenosine  (chloroplast)
   Genes: Potri.001G320500 or Potri.017G059400
   Note: Evidence and GPR from Uniprot or BRENDA

19. 5-Methyltetrahydropteroyltri-L-glutamate:L-homocysteine S-methyltransferase (R04405), EC 2.1.1.14
   Homocysteine + 5-Methyltetrahydropteroyltri-L-glutamate -> L-Methionine + Tetrahydropteroyltri-L-glutamate  (chloroplast)
   Genes: LOC102588440

20. cysteine racemase (R00903), EC 5.1.1.10
   Cysteine -> D-Cysteine  (chloroplast)
   Genes: unknown gene
   Note: Evidence and GPR from Uniprot or BRENDA

21. acetyl-CoA:L-serine O-acetyltransferase (R00586), EC 2.3.1.30
   [FA0705] CoA 2:0 [Acetyl coenzyme A] + Serine -> Coenzyme A + O-Acetyl-L-serine  (chloroplast)
   Genes: LOC102595199 or LOC102605877

22. O3-acetyl-L-serine:hydrogen-sulfide 2-amino-2-carboxyethyltransferase; (R00897), EC 2.5.1.47
   Hydrosulfide + O-Acetyl-L-serine -> Acetate + Cysteine  (chloroplast)
   Genes: LOC102577558

23. H-Ser kinase (HSerK_h), EC 2.7.1.39
   Adenosine 5-triphosphate + Homoserine -> Adenosine 5-diphosphate + H+, proton + O-Phosphohomoserine  (chloroplast)
   Genes: LOC102600638 or LOC102602692
   KEGG R01771

24. L-serine hydro-lyase (R00590), EC 4.3.1.17
   Serine -> H2O, water + Dehydroalanine  (chloroplast)
   Genes: lcl_NW_006239595.1_prot_XP_006366786.1_35977
   Note: Evidence and GPR from Uniprot or BRENDA

25. S-methyl-5-thio-D-ribulose-1-phosphate hydro-lyase (R07392), EC 4.2.1.109
   S-Methyl-5-thio-D-ribulose 1-phosphate -> H2O, water + 2,3-Diketo-5-methylthiopentyl-1-phosphate  (chloroplast)
   Genes: KAF6260595.1 or KAF8058093.1
   Note: Evidence and GPR from Uniprot or BRENDA

26. 2,3-diketo-5-methylthiopentyl-1-phosphate keto---enol-isomerase (R07393), EC 3.1.3.77, 5.3.2.5
   2,3-Diketo-5-methylthiopentyl-1-phosphate -> 2-Hydroxy-3-keto-5-methylthiopentenyl-1-phosphate  (chloroplast)
   Genes: Potri.011G118132 or Potri.011G118066 or Potri.001G399000
   Note: Evidence and GPR from Uniprot or BRENDA